One subsystem of AGORA2 Bifidobacterium longum subsp longum CMCC P0001, a genome-scale metabolic model of Bifidobacterium longum subsp longum CMCC P0001, version 2.01: 15 reactions and 25 genes.

1. aldehyde dehydrogenase (aminoacetaldehyde, nad[c]), EC 1.2.1.3
   Aminoacetaldehyde + H2O + NAD+ <=> Glycine + 2 H+ + NADH  (cytosol)
   Genes: WP_007057656.1 or F778_RS0109645
   MetaNetX MNXR27865

2. acetaldehyde dehydrogenase (acetylating), EC 1.2.1.10
   Acetaldehyde + CoA + NAD+ <=> Acetyl-CoA + H+ + NADH  (cytosol)
   Genes: F778_RS0108910
   MetaNetX MNXR353

3. Acetyl-CoA:carbon-dioxide ligase (ADP-forming), EC 6.4.1.2
   Acetyl-CoA + Carboxybiotin-carboxyl-carrier protein => Holocarboxylase (biotin covalent bound to Lys residue of apoC) + Malonyl-CoA  (cytosol)
   Genes: F778_RS0108640 and F778_RS0108640
   MetaNetX MNXR48676

4. phosphotransacetylase, EC 2.3.1.8
   Acetyl-CoA + phosphate <=> Acetyl phosphate + CoA  (cytosol)
   Genes: WP_013140541.1 or F778_RS0101780
   MetaNetX MNXR4502

5. acetate kinase, EC 2.7.2.1
   Acetate + ATP <=> Acetyl phosphate + ADP  (cytosol)
   Genes: F778_RS0101785 or WP_011068227.1
   MetaNetX MNXR390

6. (R)-Acetoin racemase
   (R)-Acetoin <=> (S)-Acetoin  (cytosol)
   Genes: WP_013140751.1 or F778_RS0101435

7. (S)-alpha-hydroxyglutarate dehydrogenase
   NAD+ + (S)-2-Hydroxyglutarate <=> 2-Oxoglutarate + H+ + NADH  (cytosol)
   Genes: F778_RS0108870

8. alcohol dehydrogenase (glycerol), EC 1.1.1.1
   D-Glyceraldehyde + H+ + NADH <=> Glycerol + NAD+  (cytosol)
   Genes: F778_RS0108910 or WP_013140910.1
   MetaNetX MNXR68334

9. alcohol dehydrogenase (butanol), EC 1.1.1.-
   butanol + NAD+ <=> Butanal + H+ + NADH  (cytosol)
   Genes: unknown gene and F778_RS0103045
   MetaNetX MNXR15352

10. Lactaldehyde reductase (glycolaldehyde)
   glycolaldehyde + H+ + NADH <=> 1,2-Ethanediol + NAD+  (cytosol)
   Genes: WP_013141249.1 or F778_RS0102875
   MetaNetX MNXR14888

11. L-Lactate dehydrogenase, irreversible
   2 Ferricytochrome c + L-lactate => 2 Ferrocytochrome C + 2 H+ + Pyruvate  (cytosol)
   Genes: F778_RS0107540 or WP_013140782.1 or WP_013140986.1 or F778_RS0101180

12. pyruvate formate lyase, EC 2.3.1.54
   CoA + Pyruvate => Acetyl-CoA + Formate  (cytosol)
   Genes: F778_RS0101670 or F778_RS0101665
   MetaNetX MNXR4175

13. L-Lactate dehydrogenase (ubiquinone), EC 1.1.2.3
   L-lactate + Ubiquinone-8 => Pyruvate + Ubiquinol-8  (cytosol)
   Genes: WP_013140782.1 or WP_013140986.1 or F778_RS0107540 or F778_RS0101180
   MetaNetX MNXR55668

14. L-Lactate dehydrogenase (menaquinone), EC 1.1.2.3
   L-lactate + Menaquinone 8 => Menaquinol 8 + Pyruvate  (cytosol)
   Genes: F778_RS0101180 or WP_013140986.1 or WP_013140782.1 or F778_RS0107540
   MetaNetX MNXR69304

15. phosphoenolpyruvate carboxylase, EC 4.1.1.31
   CO2 + H2O + Phosphoenolpyruvate => H+ + Oxaloacetate + phosphate  (cytosol)
   Genes: F778_RS0105295 or F778_RS0105270 or WP_013139971.1 or WP_007054561.1

Genes: WP_007057656.1, F778_RS0109645, F778_RS0108910, F778_RS0108640, F778_RS0101785, WP_011068227.1, WP_013140751.1, F778_RS0101435, F778_RS0108870, WP_013140910.1, F778_RS0103045, WP_013141249.1, F778_RS0102875, F778_RS0107540, WP_013140782.1, WP_013140986.1, F778_RS0101180, F778_RS0101670, F778_RS0101665, F778_RS0105295, F778_RS0105270, WP_013139971.1, WP_007054561.1, WP_013140541.1, F778_RS0101780

Subsystem: Pyruvate metabolism